# Fatty acid biosynthesis - Pseudoalteromonas sp. SM9913
KEGG pathway psm00061
Organism: Pseudoalteromonas sp. SM9913 (Prokaryotes > Bacteria > other Gammaproteobacteria > Pseudoalteromonas)
Projected from a reference pathway through KEGG orthologs, so not all of it need apply to this organism.
Class: Metabolism > Lipid metabolism

[Fatty acid biosynthesis, elongation (module M00083, complete in this genome)]
Step 1: Acetyl-[acyl-carrier protein] + Malonyl-[acyl-carrier protein] => Acetoacetyl-[acp]. Acetyl-[acyl-carrier protein] + Malonyl-[acyl-carrier protein] <=> Acetoacetyl-[acp] + CO2 + Acyl-carrier protein (R04355, EC 2.3.1.179, 2.3.1.41). Catalysed by 3-oxoacyl-[acyl-carrier-protein] synthase I: fabB (PSM_A2145); 3-oxoacyl-[acyl-carrier-protein] synthase II: fabF (PSM_A1253).
Step 2: Acetoacetyl-[acp] <=> (3R)-3-Hydroxybutanoyl-[acyl-carrier protein]. (3R)-3-Hydroxybutanoyl-[acyl-carrier protein] + NADP+ <=> Acetoacetyl-[acp] + NADPH + H+ (R04533, EC 1.1.1.100). Catalysed by 3-oxoacyl-[acyl-carrier protein] reductase: PSM_A0446, fabG (PSM_A1251), fabG (PSM_A1505).
Step 3: (3R)-3-Hydroxybutanoyl-[acyl-carrier protein] <=> But-2-enoyl-[acyl-carrier protein]. (3R)-3-Hydroxybutanoyl-[acyl-carrier protein] <=> But-2-enoyl-[acyl-carrier protein] + H2O (R04428, EC 4.2.1.59). Catalysed by 3-hydroxyacyl-[acyl-carrier protein] dehydratase / trans-2-decenoyl-[acyl-carrier protein] isomerase: fabA (PSM_A1522); 3-hydroxyacyl-[acyl-carrier-protein] dehydratase: fabZ (PSM_A2088).
Step 4: But-2-enoyl-[acyl-carrier protein] <=> Butyryl-[acp]. Butyryl-[acp] + NAD+ <=> But-2-enoyl-[acyl-carrier protein] + NADH + H+ (R04429, EC 1.3.1.9). Catalysed by enoyl-[acyl-carrier protein] reductase / trans-2-enoyl-CoA reductase (NAD+): PSM_A0844.
Step 5: Butyryl-[acp] + Malonyl-[acyl-carrier protein] => 3-Oxohexanoyl-[acp]. Butyryl-[acp] + Malonyl-[acyl-carrier protein] <=> 3-Oxohexanoyl-[acp] + CO2 + Acyl-carrier protein (R04952, EC 2.3.1.179, 2.3.1.41). Catalysed by 3-oxoacyl-[acyl-carrier-protein] synthase I: fabB; 3-oxoacyl-[acyl-carrier-protein] synthase II: fabF.
Step 6: 3-Oxohexanoyl-[acp] <=> (3R)-3-Hydroxyhexanoyl-[acyl-carrier protein]. (3R)-3-Hydroxyhexanoyl-[acyl-carrier protein] + NADP+ <=> 3-Oxohexanoyl-[acp] + NADPH + H+ (R04953, EC 1.1.1.100). Catalysed by 3-oxoacyl-[acyl-carrier protein] reductase: PSM_A0446, fabG.
Step 7: (3R)-3-Hydroxyhexanoyl-[acyl-carrier protein] <=> trans-Hex-2-enoyl-[acp]. (3R)-3-Hydroxyhexanoyl-[acyl-carrier protein] <=> trans-Hex-2-enoyl-[acp] + H2O (R04954, EC 4.2.1.59). Catalysed by 3-hydroxyacyl-[acyl-carrier protein] dehydratase / trans-2-decenoyl-[acyl-carrier protein] isomerase: fabA; 3-hydroxyacyl-[acyl-carrier-protein] dehydratase: fabZ.
Step 8: trans-Hex-2-enoyl-[acp] <=> Hexanoyl-[acp]. Hexanoyl-[acp] + NAD+ <=> trans-Hex-2-enoyl-[acp] + NADH + H+ (R04955, EC 1.3.1.9). Catalysed by enoyl-[acyl-carrier protein] reductase / trans-2-enoyl-CoA reductase (NAD+): PSM_A0844.
Step 9: Hexanoyl-[acp] + Malonyl-[acyl-carrier protein] => 3-Oxooctanoyl-[acp]. Hexanoyl-[acp] + Malonyl-[acyl-carrier protein] <=> 3-Oxooctanoyl-[acp] + CO2 + Acyl-carrier protein (R04957, EC 2.3.1.179, 2.3.1.41). Catalysed by 3-oxoacyl-[acyl-carrier-protein] synthase I: fabB; 3-oxoacyl-[acyl-carrier-protein] synthase II: fabF.
Step 10: 3-Oxooctanoyl-[acp] <=> (3R)-3-Hydroxyoctanoyl-[acyl-carrier protein]. (3R)-3-Hydroxyoctanoyl-[acyl-carrier protein] + NADP+ <=> 3-Oxooctanoyl-[acp] + NADPH + H+ (R04536, EC 1.1.1.100). Catalysed by 3-oxoacyl-[acyl-carrier protein] reductase: PSM_A0446, fabG.
Step 11: (3R)-3-Hydroxyoctanoyl-[acyl-carrier protein] <=> trans-Oct-2-enoyl-[acp]. (3R)-3-Hydroxyoctanoyl-[acyl-carrier protein] <=> trans-Oct-2-enoyl-[acp] + H2O (R04537, EC 4.2.1.59). Catalysed by 3-hydroxyacyl-[acyl-carrier protein] dehydratase / trans-2-decenoyl-[acyl-carrier protein] isomerase: fabA; 3-hydroxyacyl-[acyl-carrier-protein] dehydratase: fabZ.
Step 12: trans-Oct-2-enoyl-[acp] <=> Octanoyl-[acp]. Octanoyl-[acp] + NAD+ <=> trans-Oct-2-enoyl-[acp] + NADH + H+ (R04958, EC 1.3.1.9). Catalysed by enoyl-[acyl-carrier protein] reductase / trans-2-enoyl-CoA reductase (NAD+): PSM_A0844.
Step 13: Octanoyl-[acp] + Malonyl-[acyl-carrier protein] => 3-Oxodecanoyl-[acp]. Octanoyl-[acp] + Malonyl-[acyl-carrier protein] <=> 3-Oxodecanoyl-[acp] + CO2 + Acyl-carrier protein (R04960, EC 2.3.1.179, 2.3.1.41). Catalysed by 3-oxoacyl-[acyl-carrier-protein] synthase I: fabB; 3-oxoacyl-[acyl-carrier-protein] synthase II: fabF.
Step 14: 3-Oxodecanoyl-[acp] <=> (3R)-3-Hydroxydecanoyl-[acyl-carrier protein]. (3R)-3-Hydroxydecanoyl-[acyl-carrier protein] + NADP+ <=> 3-Oxodecanoyl-[acp] + NADPH (R04534, EC 1.1.1.100). Catalysed by 3-oxoacyl-[acyl-carrier protein] reductase: PSM_A0446, fabG.
Step 15: (3R)-3-Hydroxydecanoyl-[acyl-carrier protein] <=> trans-Dec-2-enoyl-[acp]. (3R)-3-Hydroxydecanoyl-[acyl-carrier protein] <=> trans-Dec-2-enoyl-[acp] + H2O (R04535, EC 4.2.1.59). Catalysed by 3-hydroxyacyl-[acyl-carrier protein] dehydratase / trans-2-decenoyl-[acyl-carrier protein] isomerase: fabA; 3-hydroxyacyl-[acyl-carrier-protein] dehydratase: fabZ.
Step 16: trans-Dec-2-enoyl-[acp] <=> Decanoyl-[acp]. Decanoyl-[acp] + NAD+ <=> trans-Dec-2-enoyl-[acp] + NADH + H+ (R04961, EC 1.3.1.9). Catalysed by enoyl-[acyl-carrier protein] reductase / trans-2-enoyl-CoA reductase (NAD+): PSM_A0844.
Step 17: Decanoyl-[acp] + Malonyl-[acyl-carrier protein] => 3-Oxododecanoyl-[acp]. Decanoyl-[acp] + Malonyl-[acyl-carrier protein] <=> 3-Oxododecanoyl-[acp] + CO2 + Acyl-carrier protein (R04963, EC 2.3.1.179, 2.3.1.41). Catalysed by 3-oxoacyl-[acyl-carrier-protein] synthase I: fabB; 3-oxoacyl-[acyl-carrier-protein] synthase II: fabF.
Step 18: 3-Oxododecanoyl-[acp] <=> (3R)-3-Hydroxydodecanoyl-[acyl-carrier protein]. (3R)-3-Hydroxydodecanoyl-[acyl-carrier protein] + NADP+ <=> 3-Oxododecanoyl-[acp] + NADPH + H+ (R04964, EC 1.1.1.100). Catalysed by 3-oxoacyl-[acyl-carrier protein] reductase: PSM_A0446, fabG.
Step 19: (3R)-3-Hydroxydodecanoyl-[acyl-carrier protein] <=> trans-Dodec-2-enoyl-[acp]. (3R)-3-Hydroxydodecanoyl-[acyl-carrier protein] <=> trans-Dodec-2-enoyl-[acp] + H2O (R04965, EC 4.2.1.59). Catalysed by 3-hydroxyacyl-[acyl-carrier protein] dehydratase / trans-2-decenoyl-[acyl-carrier protein] isomerase: fabA; 3-hydroxyacyl-[acyl-carrier-protein] dehydratase: fabZ.
Step 20: trans-Dodec-2-enoyl-[acp] <=> Dodecanoyl-[acyl-carrier protein]. Dodecanoyl-[acyl-carrier protein] + NAD+ <=> trans-Dodec-2-enoyl-[acp] + NADH + H+ (R04724, EC 1.3.1.9). Catalysed by enoyl-[acyl-carrier protein] reductase / trans-2-enoyl-CoA reductase (NAD+): PSM_A0844.
Step 21: Dodecanoyl-[acyl-carrier protein] + Malonyl-[acyl-carrier protein] => 3-Oxotetradecanoyl-[acp]. Dodecanoyl-[acyl-carrier protein] + Malonyl-[acyl-carrier protein] <=> 3-Oxotetradecanoyl-[acp] + CO2 + Acyl-carrier protein (R04726, EC 2.3.1.179, 2.3.1.41). Catalysed by 3-oxoacyl-[acyl-carrier-protein] synthase I: fabB; 3-oxoacyl-[acyl-carrier-protein] synthase II: fabF.
Step 22: 3-Oxotetradecanoyl-[acp] <=> (3R)-3-Hydroxytetradecanoyl-[acyl-carrier protein]. (3R)-3-Hydroxytetradecanoyl-[acyl-carrier protein] + NADP+ <=> 3-Oxotetradecanoyl-[acp] + NADPH + H+ (R04566, EC 1.1.1.100). Catalysed by 3-oxoacyl-[acyl-carrier protein] reductase: PSM_A0446, fabG.
Step 23: (3R)-3-Hydroxytetradecanoyl-[acyl-carrier protein] <=> trans-Tetradec-2-enoyl-[acp]. (3R)-3-Hydroxytetradecanoyl-[acyl-carrier protein] <=> trans-Tetradec-2-enoyl-[acp] + H2O (R04568, EC 4.2.1.59). Catalysed by 3-hydroxyacyl-[acyl-carrier protein] dehydratase / trans-2-decenoyl-[acyl-carrier protein] isomerase: fabA; 3-hydroxyacyl-[acyl-carrier-protein] dehydratase: fabZ.
Step 24: trans-Tetradec-2-enoyl-[acp] <=> Tetradecanoyl-[acp]. Tetradecanoyl-[acp] + NAD+ <=> trans-Tetradec-2-enoyl-[acp] + NADH + H+ (R04966, EC 1.3.1.9). Catalysed by enoyl-[acyl-carrier protein] reductase / trans-2-enoyl-CoA reductase (NAD+): PSM_A0844.
Step 25: Tetradecanoyl-[acp] + Malonyl-[acyl-carrier protein] => 3-Oxohexadecanoyl-[acp]. Tetradecanoyl-[acp] + Malonyl-[acyl-carrier protein] <=> 3-Oxohexadecanoyl-[acp] + CO2 + Acyl-carrier protein (R04968, EC 2.3.1.179, 2.3.1.41). Catalysed by 3-oxoacyl-[acyl-carrier-protein] synthase I: fabB; 3-oxoacyl-[acyl-carrier-protein] synthase II: fabF.
Step 26: 3-Oxohexadecanoyl-[acp] <=> (3R)-3-Hydroxypalmitoyl-[acyl-carrier protein]. (3R)-3-Hydroxypalmitoyl-[acyl-carrier protein] + NADP+ <=> 3-Oxohexadecanoyl-[acp] + NADPH + H+ (R04543, EC 1.1.1.100). Catalysed by 3-oxoacyl-[acyl-carrier protein] reductase: PSM_A0446, fabG.
Step 27: (3R)-3-Hydroxypalmitoyl-[acyl-carrier protein] <=> trans-Hexadec-2-enoyl-[acp]. (3R)-3-Hydroxypalmitoyl-[acyl-carrier protein] <=> trans-Hexadec-2-enoyl-[acp] + H2O (R04544, EC 4.2.1.59). Catalysed by 3-hydroxyacyl-[acyl-carrier protein] dehydratase / trans-2-decenoyl-[acyl-carrier protein] isomerase: fabA; 3-hydroxyacyl-[acyl-carrier-protein] dehydratase: fabZ.
Step 28: trans-Hexadec-2-enoyl-[acp] <=> Hexadecanoyl-[acp]. Hexadecanoyl-[acp] + NAD+ <=> trans-Hexadec-2-enoyl-[acp] + NADH + H+ (R04969, EC 1.3.1.9). Catalysed by enoyl-[acyl-carrier protein] reductase / trans-2-enoyl-CoA reductase (NAD+): PSM_A0844.

[Fatty acid biosynthesis, initiation (module M00082, complete in this genome)]
Step 1: Acetyl-CoA <=> Malonyl-CoA. ATP + Acetyl-CoA + HCO3- <=> ADP + Orthophosphate + Malonyl-CoA (R00742, EC 6.4.1.2). Catalysed by acetyl-CoA carboxylase, biotin carboxylase subunit: accC (PSM_A2825); acetyl-CoA carboxylase carboxyl transferase subunit alpha: accA (PSM_A2077); acetyl-CoA carboxylase carboxyl transferase subunit beta: accD (PSM_A2140); acetyl-CoA carboxylase biotin carboxyl carrier protein: accB (PSM_A2826).
Step 2: Malonyl-CoA => Malonyl-[acyl-carrier protein]. Malonyl-CoA + Acyl-carrier protein <=> CoA + Malonyl-[acyl-carrier protein] (R01626, EC 2.3.1.39). Catalysed by [acyl-carrier-protein] S-malonyltransferase: fabD (PSM_A1250).
Step 3: From the substrate of step 1: Acetyl-CoA => Acetyl-[acyl-carrier protein]. Reaction R01624. No gene is listed for this step.
Step 4: Acetyl-[acyl-carrier protein] + Malonyl-[acyl-carrier protein] => Acetoacetyl-[acp]. Reaction R04355 (fabB, fabF), as in step 1 of module M00083.
Alternative to steps 3-4: Acetyl-CoA + Malonyl-[acyl-carrier protein] => Acetoacetyl-[acp]. Acetyl-CoA + Malonyl-[acyl-carrier protein] <=> Acetoacetyl-[acp] + CoA + CO2 (R10707, EC 2.3.1.180). Catalysed by 3-oxoacyl-[acyl-carrier-protein] synthase III: fabH (PSM_B0375); acetoacetyl-[acyl-carrier protein] synthase: PSM_A1416.

[Further reactions]
Hexadecanoic acid => Palmitoyl-CoA. ATP + Hexadecanoic acid + CoA <=> AMP + Palmitoyl-CoA + Diphosphate (R01280, EC 6.2.1.3). Catalysed by long-chain-fatty-acid---CoA ligase: fadD (PSM_B0583).
Acyl-[acyl-carrier protein] + Malonyl-[acyl-carrier protein] => 3-Oxoacyl-[acyl-carrier protein]. Acyl-[acyl-carrier protein] + Malonyl-[acyl-carrier protein] <=> 3-Oxoacyl-[acyl-carrier protein] + CO2 + Acyl-carrier protein (R02768, EC 2.3.1.179, 2.3.1.41). Catalysed by 3-oxoacyl-[acyl-carrier-protein] synthase I: fabB; 3-oxoacyl-[acyl-carrier-protein] synthase II: fabF.
3-Oxoacyl-[acyl-carrier protein] <=> (3R)-3-Hydroxyacyl-[acyl-carrier protein]. (3R)-3-Hydroxyacyl-[acyl-carrier protein] + NADP+ <=> 3-Oxoacyl-[acyl-carrier protein] + NADPH + H+ (R02767, EC 1.1.1.100). Catalysed by 3-oxoacyl-[acyl-carrier protein] reductase: PSM_A0446, fabG.
(3R)-3-Hydroxyacyl-[acyl-carrier protein] <=> trans-2,3-Dehydroacyl-[acyl-carrier protein]. (3R)-3-Hydroxyacyl-[acyl-carrier protein] <=> trans-2,3-Dehydroacyl-[acyl-carrier protein] + H2O (R10208, EC 4.2.1.59). Catalysed by 3-hydroxyacyl-[acyl-carrier protein] dehydratase / trans-2-decenoyl-[acyl-carrier protein] isomerase: fabA; 3-hydroxyacyl-[acyl-carrier-protein] dehydratase: fabZ.
trans-2,3-Dehydroacyl-[acyl-carrier protein] <=> Acyl-[acyl-carrier protein]. Acyl-[acyl-carrier protein] + NAD+ <=> trans-2,3-Dehydroacyl-[acyl-carrier protein] + NADH + H+ (R01403, EC 1.3.1.9). Catalysed by enoyl-[acyl-carrier protein] reductase / trans-2-enoyl-CoA reductase (NAD+): PSM_A0844.
Hexadecanoyl-[acp] + Malonyl-[acyl-carrier protein] => 3-Oxostearoyl-[acp]. Hexadecanoyl-[acp] + Malonyl-[acyl-carrier protein] <=> 3-Oxostearoyl-[acp] + Acyl-carrier protein + CO2 (R07762, EC 2.3.1.179, 2.3.1.41). Catalysed by 3-oxoacyl-[acyl-carrier-protein] synthase I: fabB; 3-oxoacyl-[acyl-carrier-protein] synthase II: fabF.
3-Oxostearoyl-[acp] <=> (3R)-3-Hydroxyoctadecanoyl-[acyl-carrier protein]. 3-Oxostearoyl-[acp] + NADPH + H+ <=> (3R)-3-Hydroxyoctadecanoyl-[acyl-carrier protein] + NADP+ (R07763, EC 1.1.1.100). Catalysed by 3-oxoacyl-[acyl-carrier protein] reductase: PSM_A0446, fabG.
(3R)-3-Hydroxyoctadecanoyl-[acyl-carrier protein] <=> (2E)-Octadecenoyl-[acp]. (3R)-3-Hydroxyoctadecanoyl-[acyl-carrier protein] <=> (2E)-Octadecenoyl-[acp] + H2O (R07764, EC 2.3.1.-, 4.2.1.-). Catalysed by 3-hydroxyacyl-[acyl-carrier-protein] dehydratase: fabZ.
trans-Dec-2-enoyl-[acp] <=> cis-Dec-3-enoyl-[acp] (R07639, EC 5.3.3.14). Catalysed by 3-hydroxyacyl-[acyl-carrier protein] dehydratase / trans-2-decenoyl-[acyl-carrier protein] isomerase: fabA.
Long-chain fatty acid => Long-chain acyl-CoA. ATP + Long-chain fatty acid + CoA <=> AMP + Diphosphate + Long-chain acyl-CoA (R00390, EC 6.2.1.3). Catalysed by long-chain-fatty-acid---CoA ligase: fadD.

[Other genes on the map]
acpP (PSM_A1252): acyl carrier protein [K02078]

[Modules complete in this genome]
beta-Oxidation, acyl-CoA synthesis (M00086)
Fatty acid biosynthesis, initiation (M00082)
Fatty acid biosynthesis, elongation (M00083)
